Galactose Metabolism (SMP0412525)

Organism: Escherichia coli E24377A
Category: Metabolite Pathway / Metabolic

Summary
Galactose can be synthesized through two pathways: melibiose degradation involving an alpha galactosidase and lactose degradation involving a beta galactosidase. Melibiose is first transported inside the cell through the melibiose:Li+/Na+/H+ symporter. Once inside the cell, melibiose is degraded through alpha galactosidase into an alpha-D-galactose and a beta-D-glucose. The beta-D-glucose is phosphorylated by a glucokinase to produce a beta-D-glucose-6-phosphate which can spontaneously be turned into a alpha D glucose 6 phosphate. This alpha D-glucose-6-phosphate is metabolized into a glucose -1-phosphate through a phosphoglucomutase-1. The glucose -1-phosphate is transformed into a uridine diphosphate glucose through UTP--glucose-1-phosphate uridylyltransferase. The product, uridine diphosphate glucose, can undergo a reversible reaction in which it can be turned into uridine diphosphategalactose through an UDP-glucose 4-epimerase. Galactose can also be produced by lactose degradation involving a lactose permease to uptake lactose from the environment and a beta-galactosidase to turn lactose into Beta-D-galactose. Beta-D-galactose can also be uptaken from the environment through a galactose proton symporter. Galactose is degraded through the following process: Beta-D-galactose is introduced into the cytoplasm through a galactose proton symporter, or it can be synthesized from an alpha lactose that is introduced into the cytoplasm through a lactose permease. Alpha lactose interacts with water through a beta-galactosidase resulting in a beta-D-glucose and beta-D-galactose. Beta-D-galactose is isomerized into D-galactose. D-Galactose undergoes phosphorylation through a galactokinase, hence producing galactose 1 phosphate. On the other side of the pathway, a gluose-1-phosphate (product of the interaction of alpha-D-glucose 6-phosphate with a phosphoglucomutase resulting in a alpha-D-glucose-1-phosphate, an isomer of Glucose 1-phosphate, or an isomer of Beta-D-glucose 1-phosphate) interacts with UTP and a hydrogen ion in order to produce a uridine diphosphate glucose. This is followed by the interaction of galactose-1-phosphate with an established amount of uridine diphosphate glucose through a galactose-1-phosphate uridylyltransferase, which in turn output a glucose-1-phosphate and a uridine diphosphate galactose. The glucose -1-phosphate is transformed into a uridine diphosphate glucose through UTP--glucose-1-phosphate uridylyltransferase. The product, uridine diphosphate glucose, can undergo a reversible reaction in which it can be turned into uridine diphosphategalactose through an UDP-glucose 4-epimerase, and so the cycle can keep going as long as more lactose or galactose is imported into the cell

References
PMID 3158881, PMID 8905232, PMID 9278503, PMID 6313347, PMID 17126292, PMID 9097039, PMID 16738553, PMID 1530890